Nitrotoluene degradation in Nitratifractor salsuginis (strain DSM 16511 / JCM 12458 / E9I37-1)
Subsystem of Path2Models BMID000000141595, a genome-scale metabolic model of Nitratifractor salsuginis (strain DSM 16511 / JCM 12458 / E9I37-1). It holds 1 reaction and 5 genes.
The model assigns no subsystems; reactions are grouped by the KEGG pathway of their KEGG reaction, so a group may be only a fragment of its pathway. Arrows are two-way because the pipeline did not curate directions.

reaction | equation | compartment | EC | gene rule | PMID
R08034 | 2,4-Diamino-6-nitrotoluene <=> 2,4-Diamino-6-hydroxylaminotoluene | intracellular | 1.12.7.2, 1.12.99.6, 1.2.7.1, 1.2.7.4, 1.2.99.2, 2.1.1.245 | Nitsa_1747 or Nitsa_1748 or Nitsa_1749 or Nitsa_1750 or Nitsa_0071 | -

Genes: Nitsa_1747, Nitsa_1748, Nitsa_1749, Nitsa_1750, Nitsa_0071